AGORA 1.03 Citrobacter sp. 30_2: Alanine and aspartate metabolism
Organism: Citrobacter sp. 30_2
10 reactions and 25 genes.

- L-alanine ⇌ D-alanine in the cytosol. Alanine Racemase (EC 5.1.1.1), encoded by 469595.3.peg.212 or 469595.3.peg.4413.
- 2 D-alanine + ATP → ADP + D-Alanyl-D-alanine + H+ + phosphate in the cytosol. D-alanine--D-alanine ligase (EC 6.3.2.4), encoded by 469595.3.peg.1021 or 469595.3.peg.3403.
- D-alanine + FAD + H2O → FADH2 + Ammonium + pyruvate in the cytosol. D-Amino acid dehydrogenase (EC 1.4.99.1), encoded by 469595.3.peg.213.
- N(omega)-(L-Arginino)succinate ⇌ L-argininium(1+) + Fumarate in the cytosol. Argininosuccinate Lyase (EC 4.3.2.1), encoded by 469595.3.peg.1789 or 469595.3.peg.4593.
- L-aspartate(1-) + ATP + L-citrulline ⇌ AMP + N(omega)-(L-Arginino)succinate + H+ + Diphosphate in the cytosol. argininosuccinate synthase, reversible, encoded by 469595.3.peg.2974.
- L-aspartate(1-) + ATP + L-glutamine + H2O → AMP + L-asparagine + L-glutamate(1-) + H+ + Diphosphate in the cytosol. Asparagine Synthase (Glutamine-Hydrolysing) (EC 6.3.5.4), encoded by 469595.3.peg.1318.
- L-asparagine + H2O → L-aspartate(1-) + Ammonium in the cytosol. L-Asparagine Amidohydrolase / Cyanoamino Acid Metabolism / Nitrogen Metabolism Ec:3.5.1.1 Ec:3.5.1.38, encoded by 469595.3.peg.1890 or 469595.3.peg.2771.
- L-aspartate(1-) + ATP + Ammonium → AMP + L-asparagine + H+ + Diphosphate in the cytosol. asparagine synthetase (EC 6.3.1.1, 6.3.5.4), encoded by 469595.3.peg.3964.
- L-aspartate(1-) → Fumarate + Ammonium in the cytosol. L-aspartase (EC 4.3.1.1), encoded by 469595.3.peg.177 or 469595.3.peg.3078 or 469595.3.peg.3313 or 469595.3.peg.4385 or 469595.3.peg.4575.
- 2-Oxoglutarate + L-aspartate(1-) ⇌ L-glutamate(1-) + Oxaloacetate in the cytosol. Aspartate Transaminase (EC 2.6.1.1), encoded by 469595.3.peg.1110 or 469595.3.peg.1563 or 469595.3.peg.2266 or 469595.3.peg.2509 or 469595.3.peg.3247 or 469595.3.peg.618 or 469595.3.peg.75 or 469595.3.peg.79.

Genes: 469595.3.peg.1021, 469595.3.peg.3403, 469595.3.peg.212, 469595.3.peg.4413, 469595.3.peg.1789, 469595.3.peg.4593, 469595.3.peg.2974, 469595.3.peg.1318, 469595.3.peg.3964, 469595.3.peg.177, 469595.3.peg.3078, 469595.3.peg.3313, 469595.3.peg.4385, 469595.3.peg.4575, 469595.3.peg.1110, 469595.3.peg.1563, 469595.3.peg.2266, 469595.3.peg.2509, 469595.3.peg.3247, 469595.3.peg.618, 469595.3.peg.75, 469595.3.peg.79, 469595.3.peg.213, 469595.3.peg.1890, 469595.3.peg.2771